Glycine and Serine Metabolism in Bacteroides neonati MS4
Subsystem of EMBL GEMs Bacteroides neonati MS4, a genome-scale metabolic model of Bacteroides neonati MS4. It holds 9 reactions and 10 genes.
The model file names no subsystems; reactions are grouped by the subsystem or pathway that their identifiers have in BiGG, VMH, KEGG or MetaCyc, so a group may be only a fragment of its pathway.

1. D-serine dehydrogenase
   Nicotinamide adenine dinucleotide phosphate + D-Serine <-> 2-Aminomalonate semialdehyde + H+ + Nicotinamide adenine dinucleotide phosphate - reduced  (cytosol)
   Genes: WP_042372330.1

2. L-serine dehydrogenase, EC 1.1.1.276
   Nicotinamide adenine dinucleotide phosphate + L-Serine <-> 2-Aminomalonate semialdehyde + H+ + Nicotinamide adenine dinucleotide phosphate - reduced  (cytosol)
   Genes: WP_042372330.1

3. Glycerate kinase, EC 2.7.1.31
   ATP + (R)-Glycerate -> D-Glycerate 2-phosphate + ADP + H+  (cytosol)
   Genes: WP_042370928.1

4. Phosphoglycerate dehydrogenase, EC 1.1.1.95
   3-Phospho-D-glycerate + Nicotinamide adenine dinucleotide -> 3-Phosphohydroxypyruvate + H+ + Nicotinamide adenine dinucleotide - reduced  (cytosol)
   Genes: WP_042369029.1

5. Phosphoserine transaminase, EC 2.6.1.52
   3-Phosphohydroxypyruvate + L-Glutamate -> 2-Oxoglutarate + O-Phospho-L-serine  (cytosol)
   Genes: WP_042369032.1

6. Phosphoserine phosphatase (L-serine), EC 3.1.3.3
   H2O + O-Phospho-L-serine -> Phosphate + L-Serine  (cytosol)
   Genes: WP_042369678.1

7. Glycine hydroxymethyltransferase, reversible, EC 2.1.2.1
   L-Serine + 5,6,7,8-Tetrahydrofolate <-> Glycine + H2O + 5,10-Methylenetetrahydrofolate  (cytosol)
   Genes: WP_042369896.1

8. Glycine C-acetyltransferase, EC 2.3.1.37
   Acetyl-CoA + Glycine <-> L-2-Amino-3-oxobutanoate + Coenzyme A  (cytosol)
   Genes: WP_042369549.1 or WP_042372413.1

9. L-serine deaminase, EC 4.3.1.19
   L-Serine -> Ammonium + Pyruvate  (cytosol)
   Genes: WP_042367624.1 or WP_042372096.1